sitosterol degradation to androstenedione in an organism or community that the file does not name
Subsystem of filtered-Reactions.tbl (DriesClose/Validation-PaRMMoSaHN), a genome-scale metabolic model of an organism or community that the file does not name. It holds 22 reactions and 3 genes.

reaction | equation | compartment | EC | gene rule | PMID
Succinyl-CoA:acetyl-CoA C-acyltransferase | CoA + 3-Oxoadipyl-CoA → Acetyl-CoA + Succinyl-CoA | cytosol | 2.3.1.9, 2.3.1.16 | NOEMGP_10645 or NOEMGP_14215 or NOEMGP_15040 | -
acetyl-CoA:propanoyl-CoA 2-C-acetyltransferase | Acetyl-CoA + Propionyl-CoA ⇌ CoA + 2-Methylacetoacetyl-CoA | cytosol | 2.3.1.9, 2.3.1.16 | NOEMGP_10645 or NOEMGP_14215 or NOEMGP_15040 | -
butanoyl-CoA:acetyl-CoA C-butanoyltransferase | Acetyl-CoA + Butyryl-CoA ⇌ CoA + 3-Oxohexanoyl-CoA | cytosol | 2.3.1.9, 2.3.1.16 | NOEMGP_10645 or NOEMGP_14215 or NOEMGP_15040 | -
Octanoyl-CoA:acetyl-CoA C-acyltransferase | Acetyl-CoA + Octanoyl-CoA ⇌ CoA + 3-Oxodecanoyl-CoA | cytosol | 2.3.1.9, 2.3.1.16 | NOEMGP_10645 or NOEMGP_14215 or NOEMGP_15040 | -
myristoyl-CoA:acetylCoA C-myristoyltransferase | Acetyl-CoA + Myristoyl-CoA ⇌ CoA + 3-Oxopalmitoyl-CoA | cytosol | 2.3.1.9, 2.3.1.16 | NOEMGP_10645 or NOEMGP_14215 or NOEMGP_15040 | -
Decanoyl-CoA:acetyl-CoA C-acyltransferase | Acetyl-CoA + Decanoyl-CoA ⇌ CoA + 3-Oxododecanoyl-CoA | cytosol | 2.3.1.9, 2.3.1.16 | NOEMGP_10645 or NOEMGP_14215 or NOEMGP_15040 | -
Hexanoyl-CoA:acetyl-CoA C-acyltransferase | Acetyl-CoA + Hexanoyl-CoA ⇌ CoA + 3-Oxooctanoyl-CoA | cytosol | 2.3.1.9, 2.3.1.16 | NOEMGP_10645 or NOEMGP_14215 or NOEMGP_15040 | -
rxn03796 | CoA + Benzoyl acetyl-CoA ⇌ H+ + Acetyl-CoA + Benzoyl-CoA | cytosol | 2.3.1.9, 2.3.1.16 | NOEMGP_10645 or NOEMGP_14215 or NOEMGP_15040 | -
Acyl-CoA:acetyl-CoA C-acyltransferase | Acetyl-CoA + Acyl-CoA ⇌ CoA + 3-Oxoacyl-CoA | cytosol | 2.3.1.9, 2.3.1.16 | NOEMGP_10645 or NOEMGP_14215 or NOEMGP_15040 | -
Lauroyl-CoA:acetyl-CoA C-acyltransferase | Acetyl-CoA + Lauroyl-CoA ⇌ CoA + 3-Oxotetradecanoyl-CoA | cytosol | 2.3.1.9, 2.3.1.16 | NOEMGP_10645 or NOEMGP_14215 or NOEMGP_15040 | -
rxn07681 | Acetyl-CoA + OPC6-CoA ⇌ CoA + 3-Oxo-OPC8-CoA | cytosol | 2.3.1.9, 2.3.1.16 | NOEMGP_10645 or NOEMGP_14215 or NOEMGP_15040 | -
rxn07685 | Acetyl-CoA + OPC4-CoA ⇌ CoA + 3-Oxo-OPC6-CoA | cytosol | 2.3.1.9, 2.3.1.16 | NOEMGP_10645 or NOEMGP_14215 or NOEMGP_15040 | -
rxn07689 | Acetyl-CoA + (+)-7-Isojasmonic acid CoA ⇌ CoA + 3-Oxo-OPC4-CoA | cytosol | 2.3.1.9, 2.3.1.16 | NOEMGP_10645 or NOEMGP_14215 or NOEMGP_15040 | -
rxn07727 | Acetyl-CoA + (4Z,7Z,10Z,13Z,16Z,19Z)-Docosahexaenoyl-CoA ⇌ CoA + (6Z,9Z,12Z,15Z,18Z,21Z)-3-Oxotetracosahexa-6,9,12,15,18,21-enoyl-CoA | cytosol | 2.3.1.9, 2.3.1.16 | NOEMGP_10645 or NOEMGP_14215 or NOEMGP_15040 | -
rxn07743 | Acetyl-CoA + (4Z,7Z,10Z,13Z,16Z)-Docosapentaenoyl-CoA ⇌ CoA + (6Z,9Z,12Z,15Z,18Z)-3-Oxotetracosapenta-6,9,12,15,18-enoyl-CoA | cytosol | 2.3.1.9, 2.3.1.16 | NOEMGP_10645 or NOEMGP_14215 or NOEMGP_15040 | -
7-methyl-3-oxo-6-octenoyl-CoA:acetyl-CoA C-acyltransferase | CoA + 7-Methyl-3-oxo-6-octenoyl-CoA ⇌ Acetyl-CoA + 5-Methylhex-4-enoyl-CoA | cytosol | 2.3.1.9, 2.3.1.16 | NOEMGP_10645 or NOEMGP_14215 or NOEMGP_15040 | -
3-methylcrotonyl-CoA:acetyl-CoA C-acyltransferase | CoA + 5-Methyl-3-oxo-4-hexenoyl-CoA ⇌ H+ + Acetyl-CoA + Dimethylacryloyl-CoA | cytosol | 2.3.1.9, 2.3.1.16 | NOEMGP_10645 or NOEMGP_14215 or NOEMGP_15040 | -
3-ketoacyl-CoA thiolase | CoA + 3-Oxostearoyl-CoA → H+ + Acetyl-CoA + Palmitoyl-CoA | cytosol | 2.3.1.9, 2.3.1.16 | NOEMGP_10645 or NOEMGP_14215 or NOEMGP_15040 | -
3alpha,7alpha,12alpha-trihydroxy-5beta-cholanoyl-CoA:propanoyl-CoA C-acyltransferase | Propionyl-CoA + Choloyl-CoA ⇌ CoA + 3alpha,7alpha,12alpha-Trihydroxy-5beta-24-oxocholestanoyl-CoA | cytosol | 2.3.1.176, 2.3.1.154 | - | -
acetyl-CoA C-acyltransferase, putative / 3-ketoacyl-CoA thiolase, putative | CoA + 3alpha,7alpha-Dihydroxy-5beta-24-oxocholestanoyl-CoA → Propionyl-CoA + Chenodeoxyglycocholoyl-CoA | cytosol | 2.3.1.9, 2.3.1.16 | NOEMGP_10645 or NOEMGP_14215 or NOEMGP_15040 | -
4,8,12-Trimethyltridecanoyl-CoA:propanoyl-CoA C2-4,8,12-trimethyltridecanoyltransferase | Propionyl-CoA + 4,8,12-Trimethyltridecanoyl-CoA ⇌ CoA + 3-Oxopristanoyl-CoA | cytosol | 2.3.1.176, 2.3.1.154 | - | -
Propanoyl-CoA:acetyl-CoA C-acyltransferase | Propionyl-CoA + Chenodeoxycholoyl-CoA ⇌ CoA + 3alpha,7alpha-Dihydroxy-5beta-24-oxocholestanoyl-CoA | cytosol | 2.3.1.176, 2.3.1.154 | - | -